Path2Models BMID000000140633: Tyrosine metabolism
Organism: Buchnera aphidicola str. Ak (Acyrthosiphon kondoi)
3 reactions and 1 gene.
The model assigns no subsystems; reactions are grouped by the KEGG pathway of their KEGG reaction, so a group may be only a fragment of its pathway. Arrows are two-way because the pipeline did not curate directions.

- 2-oxoglutarate + L-tyrosine zwitterion ⇌ 3-(4-hydroxyphenyl)pyruvate + L-glutamate in the intracellular. L-tyrosine:2-oxoglutarate aminotransferase (EC 2.6.1.1, 2.6.1.5, 2.6.1.57, 2.6.1.9), encoded by BAKON_100. KEGG R00734.
- H(+) + H2O + dioxygen + L-tyrosine zwitterion ⇌ H(+) + NH4(+) + 3-(4-hydroxyphenyl)pyruvate + hydrogen peroxide in the intracellular. L-Tyrosine:oxygen oxidoreductase (deaminating) (EC 1.4.3.2), encoded by BAKON_100. KEGG R00729.
- pyruvate + L-tyrosine zwitterion ⇌ 3-(4-hydroxyphenyl)pyruvate + L-alanine zwitterion in the intracellular. L-tyrosine:pyruvate aminotransferase (EC 2.6.1.58), encoded by BAKON_100. KEGG R09254.